AGORA 1.03 Coprobacillus sp. D7: Pyrimidine catabolism
Organism: Coprobacillus sp. D7
6 reactions and 4 genes.

1. DCMP Deaminase, EC 3.5.4.12
   dCMP + H2O + H+ <=> dUMP + Ammonium  (cytosol)
   Genes: 556270.3.peg.1264

2. Deoxycytidine Deaminase, EC 3.5.4.5
   Deoxycytidine + H2O + H+ => Deoxyuridine + Ammonium  (cytosol)
   Genes: 556270.3.peg.1700

3. DUTP Diphosphatase, EC 3.6.1.-, 3.6.1.23, 3.6.1.9
   dUTP + H2O => dUMP + H+ + Diphosphate  (cytosol)
   Genes: 556270.3.peg.454

4. Cytidine Deaminase, EC 3.5.4.5
   Cytidine + H2O + H+ => Ammonium + Uridine  (cytosol)
   Genes: 556270.3.peg.1700

5. Pyrimidine-Nucleoside Phosphorylase (Uracil), EC 2.4.2.2, 2.4.2.3
   phosphate + Uridine <=> alpha-D-Ribose 1-phosphate + uracil  (cytosol)
   Genes: 556270.3.peg.1726

6. pyrimidine nucleoside phosphorylase cytosine
   cytosine + alpha-D-Ribose 1-phosphate <=> Cytidine + phosphate  (cytosol)
   Genes: 556270.3.peg.1726